# Nitrogen metabolism - Escherichia coli O104:H4 2011C-3493 (EAEC)
KEGG pathway esl00910
Organism: Escherichia coli O104:H4 2011C-3493 (EAEC) (Prokaryotes > Bacteria > Enterobacteria > Escherichia)
Projected from a reference pathway through KEGG orthologs, so not all of it need apply to this organism.
Class: Metabolism > Energy metabolism

The biological process of the nitrogen cycle is a complex interplay among different microorganisms catalyzing different reactions, where nitrogen is found in various oxidation states ranging from +5 in nitrate to -3 in ammonia. The core nitrogen cycle involves four reduction pathways and two oxidation pathways. Nitrogen fixation is the process of reducing atmospheric molecular nitrogen to ammonia, a biologically useful reduced form incorporated into amino acids and other vital compounds. The ability of fixing atmospheric nitrogen by the nitrogenase enzyme complex is present in restricted prokaryotes (diazotrophs). The other reduction pathways are assimilatory nitrate reduction and dissimilatory nitrate reduction both for conversion to ammonia, and denitrification. Denitrification is a respiration in which nitrate or nitrite is reduced as a terminal electron acceptor under low oxygen or anoxic conditions, producing gaseous nitrogen compounds (N2, NO and N2O) to the atmosphere. The two oxidation pathways are nitrification and anaerobic ammonium oxidation (anammox). Nitrification is the oxidation of ammonia (NH3) with oxygen into nitrite followed by the oxidation of nitrite into nitrate. The first step is performed by ammonia-oxidizing microorganisms (e.g., Nitrosomonas and Nitrosococcus) and the second step by nitrite-oxidizing microorganisms (e.g., Nitrobacter). Anammox is a biochemical process of oxidizing ammonium (NH4+) into dinitrogen gas (N2) using nitrite as an electron acceptor. It occurs in the anammoxosome, a membrane bound compartment inside the cytoplasm, of anammox bacteria (e.g., Planctomycetes).

## Dissimilatory nitrate reduction, nitrate => ammonia (module M00530, complete in this genome)
1. Nitrate => Nitrite. Nitrite + Acceptor + H2O <=> Nitrate + Reduced acceptor (R00798, EC 1.7.99.-). Catalysed by nitrate reductase / nitrite oxidoreductase, alpha subunit: O3K_13155, O3K_14520; nitrate reductase / nitrite oxidoreductase, beta subunit: O3K_13160, O3K_14515; nitrate reductase gamma subunit: O3K_13170, O3K_14505; nitrate reductase (cytochrome): O3K_08420; nitrate reductase (cytochrome), electron transfer subunit: napB (O3K_08435). Alternatively: Nitrate + Hydroquinone <=> Nitrite + Quinone + H2O (R09497, EC 1.7.5.1). Catalysed by nitrate reductase / nitrite oxidoreductase, alpha subunit: O3K_13155, O3K_14520; nitrate reductase / nitrite oxidoreductase, beta subunit: O3K_13160, O3K_14515; nitrate reductase gamma subunit: O3K_13170, O3K_14505. Alternatively: 2 Ferrocytochrome + Nitrate <=> 2 Ferricytochrome + Nitrite + H2O (R03071, EC 1.9.6.1). Catalysed by nitrate reductase (cytochrome): O3K_08420.
2. Nitrite => Ammonia. Ammonia + 3 NAD+ + 2 H2O <=> Nitrite + 3 NADH + 3 H+ (R00787, EC 1.7.1.15). Catalysed by nitrite reductase (NADH) large subunit: O3K_02240; nitrite reductase (NADH) small subunit: nirD (O3K_02235). Alternatively: Ammonia + 2 H2O + 6 Ferricytochrome c <=> Nitrite + 6 Ferrocytochrome c + 6 H+ (R05712, EC 1.7.2.2). Catalysed by nitrite reductase (cytochrome c-552): nrfA (O3K_23500).

## Further reactions
Carbamoyl phosphate => Carbamate. ATP + Carbamate <=> ADP + Carbamoyl phosphate (R01395, EC 2.7.2.2). Catalysed by carbamate kinase: O3K_05095, O3K_18895, O3K_19885.
Ammonia => L-Glutamine. ATP + L-Glutamate + Ammonia <=> ADP + Orthophosphate + L-Glutamine (R00253, EC 6.3.1.2). Catalysed by glutamine synthetase: glnA (O3K_24530).
L-Glutamate <=> Ammonia. L-Glutamate + NADP+ + H2O <=> 2-Oxoglutarate + Ammonia + NADPH + H+ (R00248, EC 1.4.1.13, 1.4.1.4). Catalysed by glutamate dehydrogenase (NADP+): O3K_11155; glutamate synthase (NADPH) large chain: gltB (O3K_02880); glutamate synthase (NADPH) small chain: gltD (O3K_02875).
L-Glutamine => L-Glutamate. 2 L-Glutamate + NADP+ <=> L-Glutamine + 2-Oxoglutarate + NADPH + H+ (R00114, EC 1.4.1.13). Catalysed by glutamate synthase (NADPH) large chain: gltB; glutamate synthase (NADPH) small chain: gltD.
CO2 => HCO3-. HCO3- + H+ <=> CO2 + H2O (R10092, EC 4.2.1.1). Catalysed by carbonic anhydrase: O3K_19780, O3K_20935.
HCO3- + Cyanate => Carbamate. Cyanate + H+ + HCO3- <=> CO2 + Carbamate (R03546, EC 4.2.1.104). Catalysed by cyanate lyase: O3K_19775.
Hydroxylamine => Ammonia. Ammonia + NAD+ + H2O <=> Hydroxylamine + NADH + H+ (R00143, EC 1.7.99.1). Catalysed by hydroxylamine reductase: O3K_16980.

## Other genes on the map
O3K_13150: nitrate/nitrite transport protein NarU [K02575]
O3K_14525: nitrite extrusion protein [K02575]

## Compounds on the reference map, across all species
Oxygen; CO2; Ammonia; L-Glutamate; Formate; L-Glutamine; Nitrite; Carbamoyl phosphate; Hydroxylamine; Nitrate; HCO3-; Formamide; Nitric oxide; Nitrogen; Nitrile; Nitrous oxide; Cyanate; Carbamate; Hydrazine; Nitroalkane

## Modules complete in this genome
Dissimilatory nitrate reduction, nitrate => ammonia (M00530)

## Related pathways
Arginine biosynthesis; Alanine, aspartate and glutamate metabolism; Cyanoamino acid metabolism; Glyoxylate and dicarboxylate metabolism; Methane metabolism; Other carbon fixation pathways
